Pathway: ABC transporters - Corynebacterium pseudotuberculosis CIP 52.97
KEGG pathway coi02010
Organism: Corynebacterium pseudotuberculosis CIP 52.97 (Prokaryotes > Bacteria > Actinomycetota > Corynebacterium)
Derived from the reference map by orthology, which does not show that the pathway is active here.
Class: Environmental Information Processing > Membrane transport

## Interactions and regulation (reference wiring, genes placed by orthology)
- Key: -> activation, -| inhibition, => induced expression, =| repressed expression, --- binding, -+- dissociation, ..> indirect effect, -/- lost interaction, ... state change.
- Orthophosphate is linked to the complex of CPCIP5297_08880 [pstB] + pstA + pstC (relation type not given)
- Lipopolysaccharide is linked to the complex of CPCIP5297_00645 [wzt] + CPCIP5297_00650 [wzm] (relation type not given)
- Hemine is linked to the complex of CPCIP5297_10590 [hrtA] + CPCIP5297_10595 [hrtB] (relation type not given)
- Fe3+ is linked to the complex of CPCIP5297_01010 [afuC] + CPCIP5297_01015 [afuB] + CPCIP5297_01020 [afuA] (relation type not given)
- Molybdate is linked to the complex of CPCIP5297_01950 [modC] + modA (relation type not given)
- L-Glutamate is linked to the complex of CPCIP5297_03395 [gluA] + CPCIP5297_03410 [gluD] + CPCIP5297_03405 [gluC] + CPCIP5297_03400 [gluB] (relation type not given)
- Maltose/Maltodextrin is linked to ugpC (relation type not given)
- Betaine/Choline/L-Proline is linked to the complex of CPCIP5297_00345 [opuA] + CPCIP5297_00335 [opuBD]/CPCIP5297_00340 [opuBD] + CPCIP5297_00560 [opuC] (relation type not given)
- Galactose oligosaccharide/Cyclomaltodextrin/Maltodextrin is linked to the complex of ugpC + CPCIP5297_02065 [ganQ] + CPCIP5297_02060 [ganP] + CPCIP5297_02055 [cycB] (relation type not given)
- Melibiose/Raffinose/Isomaltotriose is linked to ugpC (relation type not given)
- Mannitol/D-Sorbitol is linked to ugpC (relation type not given)
- D-Methionine is linked to the complex of CPCIP5297_02350 [metN] + CPCIP5297_02345 [metI] + CPCIP5297_02355 [metQ]/CPCIP5297_02365 [metQ] (relation type not given)
- Sucrose/Maltose/alpha,alpha-Trehalose is linked to ugpC (relation type not given)
- Oligopeptide is linked to the complex of CPCIP5297_03990 [oppF] + CPCIP5297_03985 [oppC] + CPCIP5297_03980 [oppB] + CPCIP5297_03975 [oppA] (relation type not given)
- alpha,alpha-Trehalose/Maltose is linked to the complex of CPCIP5297_02650 [thuG] + CPCIP5297_02655 [thuF] + CPCIP5297_02660 [thuE] (relation type not given)
- Glutathione is linked to the complex of CPCIP5297_01890 [gsiA] + CPCIP5297_01895 [gsiD] + CPCIP5297_01900 [gsiC] + CPCIP5297_01885 [gsiB] (relation type not given)
- Cellobiose is linked to ugpC (relation type not given)
- alpha-1,5-L-Arabinobiose/alpha-1,5-L-Arabinotriose/alpha-1,5-L-Arabinotetraose is linked to ugpC (relation type not given)
- Chitobiose is linked to ugpC (relation type not given)
- Coelichelin/Fe-enterobactin is linked to the complex of CPCIP5297_00195 [fagD] + CPCIP5297_00190 [fepD] + CPCIP5297_00180 [fepC] + CPCIP5297_00185 [fepG] (relation type not given)
- D-Glucose/D-Mannose is linked to ugpC (relation type not given)
- Zinc cation/Manganese/Fe2+ is linked to the complex of CPCIP5297_00620 [troB] + CPCIP5297_00630 [troD] + CPCIP5297_00625 [troC] + CPCIP5297_00615 [troA]/CPCIP5297_00635 [troA] (relation type not given)
- Biotin is linked to the complex of CPCIP5297_06515 [bioN] + CPCIP5297_06510 [bioM] + CPCIP5297_06505 [bioY] (relation type not given)
- Biotin is linked to the complex of CPCIP5297_03960 [ecfT] + CPCIP5297_06505 [bioY] (relation type not given)

## Genes
- CPCIP5297_01010: ATP-binding cassette domain-containing protein [K02010; EC 7.2.2.7]
- CPCIP5297_01015: transporter [K02011]
- CPCIP5297_01020: extracellular solute-binding protein [K02012]
- CPCIP5297_01950: ATP-binding cassette domain-containing protein [K02017; EC 7.3.2.5]
- modA (CPCIP5297_01955): molybdate ABC transporter substrate-binding protein [K02020]
- CPCIP5297_08880: phosphate ABC transporter ATP-binding protein [K02036; EC 7.3.2.1]
- pstC (CPCIP5297_08890): phosphate ABC transporter permease subunit PstC [K02037]
- pstA (CPCIP5297_08885): phosphate ABC transporter permease PstA [K02038]
- CPCIP5297_02350: ATP-binding cassette domain-containing protein [K02071]
- CPCIP5297_02345: ABC transporter permease subunit [K02072]
- CPCIP5297_02355: methionine ABC transporter substrate-binding protein [K02073]
- CPCIP5297_02365: methionine ABC transporter substrate-binding protein [K02073]
- CPCIP5297_06505: biotin transporter BioY [K03523]
- CPCIP5297_00560: glycine/betaine ABC transporter [K05845]
- CPCIP5297_00335: ABC transporter permease subunit [K05846]
- CPCIP5297_00340: ABC transporter permease subunit [K05846]
- CPCIP5297_00345: ATP-binding cassette domain-containing protein [K05847; EC 7.6.2.9]
- CPCIP5297_00650: ABC transporter permease [K09690]
- CPCIP5297_00645: ATP-binding cassette domain-containing protein [K09691; EC 7.5.2.14]
- CPCIP5297_03045: FtsX-like permease family protein [K09811]
- ftsE (CPCIP5297_03040): cell division ATP-binding protein FtsE [K09812]
- CPCIP5297_10595: FtsX-like permease family protein [K09813]
- CPCIP5297_10590: ATP-binding cassette domain-containing protein [K09814; EC 7.6.2.-]
- CPCIP5297_03400: transporter substrate-binding domain-containing protein [K10005]
- CPCIP5297_03405: ABC transporter permease subunit [K10006]
- CPCIP5297_03410: ABC transporter permease subunit [K10007]
- CPCIP5297_03395: ATP-binding cassette domain-containing protein [K10008; EC 7.4.2.1]
- ugpC (CPCIP5297_02085): sn-glycerol-3-phosphate ABC transporter ATP-binding protein UgpC [K10112; EC 7.5.2.-]
- CPCIP5297_02660: extracellular solute-binding protein [K10236]
- CPCIP5297_02655: ABC transporter permease subunit [K10237]
- CPCIP5297_02650: ABC transporter permease subunit [K10238]
- CPCIP5297_03990: dipeptide ABC transporter ATP-binding protein [K10823]
- CPCIP5297_00615: zinc ABC transporter solute-binding protein [K11707]
- CPCIP5297_00635: zinc ABC transporter solute-binding protein [K11707]
- CPCIP5297_00625: metal ABC transporter permease [K11708]
- CPCIP5297_00630: metal ABC transporter permease [K11709]
- CPCIP5297_00620: ATP-binding cassette domain-containing protein [K11710; EC 7.2.2.5]
- CPCIP5297_01885: ABC transporter family substrate-binding protein [K13889]
- CPCIP5297_01900: ABC transporter permease subunit [K13890]
- CPCIP5297_01895: ABC transporter permease subunit [K13891]
- CPCIP5297_01890: dipeptide ABC transporter ATP-binding protein [K13892]
- CPCIP5297_03975: ABC transporter substrate-binding protein [K15580]
- CPCIP5297_03980: ABC transporter permease subunit [K15581]
- CPCIP5297_03985: ABC transporter permease subunit [K15582]
- CPCIP5297_02055: extracellular solute-binding protein [K15770]
- CPCIP5297_02060: ABC transporter permease subunit [K15771]
- CPCIP5297_02065: ABC transporter permease subunit [K15772]
- cydC (CPCIP5297_08855): thiol reductant ABC exporter subunit CydC [K16012]
- CPCIP5297_08850: ATP-binding cassette domain-containing protein [K16013]
- CPCIP5297_06515: energy-coupling factor transporter transmembrane protein EcfT [K16783]
- CPCIP5297_06510: ATP-binding cassette domain-containing protein [K16784; EC 7.6.2.-]
- CPCIP5297_03960: energy-coupling factor transporter transmembrane protein EcfT [K16785]
- CPCIP5297_00190: iron chelate uptake ABC transporter family permease subunit [K23186]
- CPCIP5297_00185: iron chelate uptake ABC transporter family permease subunit [K23187]
- CPCIP5297_00180: ATP-binding cassette domain-containing protein [K23188; EC 7.2.2.17, 7.2.2.-]
- CPCIP5297_00195: ABC transporter substrate-binding protein [K25286]
